NAD Metabolism in an organism or community that the file does not name
Subsystem of Complete_Halomonas (EnuhBlaise/Halomonas-elongata-Genome-Scale-Model), a genome-scale metabolic model of an organism or community that the file does not name. It holds 4 reactions and 2 genes.
The model file names no subsystems; reactions are grouped by the subsystem or pathway that their identifiers have in BiGG, VMH, KEGG or MetaCyc, so a group may be only a fragment of its pathway.

1. Nicotinate-mononucleotide adenylyltransferase (NADS2), EC 6.3.5.1
   ATP + Deamino-NAD+ + L-Glutamine + H2O -> AMP + L-Glutamate + H+ + NAD+ + Diphosphate  (cytosol)
   Genes: fig_6666666_879901_peg_537

2. Nicotinamide ribonucleotide phosphohydrolase (NMNHYD), EC 3.1.3.5
   H2O + NMN -> Phosphate + N Ribosylnicotinamide C11H15N2O5  (cytosol)
   Genes: fig_6666666_879901_peg_3524

3. Nucleotide phosphatase (NP1), EC 2.4.2.1
   H+ + Nicotinate + Alpha-D-Ribose 1-phosphate -> Phosphate + Nicotinate D-ribonucleoside  (cytosol)

4. Nicotinate D-ribonucleotide synthase (ATP) (NICRNS), EC 2.7.1.173
   ATP + Nicotinate D-ribonucleoside -> ADP + H+ + Nicotinate D-ribonucleotide  (cytosol)
   Genes: fig_6666666_879901_peg_3524